One subsystem of Path2Models BMID000000141429, a genome-scale metabolic model of Lactobacillus reuteri (strain DSM 20016): 20 reactions and 32 genes.
The model assigns no subsystems; reactions are grouped by the KEGG pathway of their KEGG reaction, so a group may be only a fragment of its pathway. Arrows are two-way because the pipeline did not curate directions.

reaction | equation | compartment | EC | gene rule | PMID
D-fructose-1,6-bisphosphate D-glyceraldehyde-3-phosphate-lyase (glycerone-phosphate-forming) | D-fructofuranose 1,6-bisphosphate(4-) <=> D-glyceraldehyde 3-phosphate + glycerone phosphate | intracellular | 4.1.2.13 | Lreu_0238 or MetaCyc_GC7Y_243_MONOMER | -
2-deoxy-D-ribose-5-phosphate acetaldehyde-lyase (D-glyceraldehyde-3-phosphate-forming) | D-glyceraldehyde 3-phosphate + acetaldehyde <=> 2-deoxy-D-ribofuranose 5-phosphate(2-) | intracellular | 4.1.2.4 | Lreu_0111 or MetaCyc_GC7Y_111_MONOMER | -
R02750 | H(+) + 2-deoxy-D-ribofuranose 5-phosphate(2-) + ADP <=> ATP + Deoxyribose | intracellular | 2.7.1.15 | Lreu_0404 or Lreu_1285 | -
2-deoxy-D-ribose 1-phosphate 1,5-phosphomutase | 2-deoxy-alpha-D-ribose 1-phosphate(2-) <=> 2-deoxy-D-ribofuranose 5-phosphate(2-) | intracellular | 5.4.2.7 | Lreu_0112 or MetaCyc_GC7Y_112_MONOMER or MetaCyc_GC7Y_185_MONOMER | -
D-Xylulose 5-phosphate D-glyceraldehyde-3-phosphate-lyase (adding phosphate; acetyl-phosphate-forming) | H2O + acetyl phosphate(2-) + D-glyceraldehyde 3-phosphate <=> D-xylulose 5-phosphate(2-) + phosphate | intracellular | 4.1.2.22, 4.1.2.9 | Lreu_1686 or MetaCyc_GC7Y_1769_MONOMER | -
D-Ribulose-5-phosphate 3-epimerase | D-xylulose 5-phosphate(2-) <=> D-ribulose 5-phosphate(2-) | intracellular | 5.1.3.1 | Lreu_1167 or MetaCyc_GC7Y_1227_MONOMER | -
D-ribose-5-phosphate aldose-ketose-isomerase | D-ribulose 5-phosphate(2-) <=> D-ribose 5-phosphate | intracellular | 5.3.1.20, 5.3.1.6 | Lreu_0298 or MetaCyc_GC7Y_312_MONOMER | -
ATP:D-ribose-5-phosphate diphosphotransferase | H(+) + AMP + 5-phosphoribosyl diphosphate <=> ATP + D-ribose 5-phosphate | intracellular | 2.7.6.1 | Lreu_0221 or Lreu_0609 or MetaCyc_GC7Y_226_MONOMER or MetaCyc_GC7Y_656_MONOMER | -
D-Ribose 1,5-phosphomutase | alpha-D-ribose 1-phosphate(2-) <=> D-ribose 5-phosphate | intracellular | 5.4.2.2, 5.4.2.7 | Lreu_0112 or Lreu_0380 or MetaCyc_GC7Y_112_MONOMER or MetaCyc_GC7Y_185_MONOMER | -
ATP:D-ribose 5-phosphotransferase | H(+) + ADP + D-ribose 5-phosphate <=> ATP + beta-D-ribose | intracellular | 2.7.1.15 | Lreu_0404 or Lreu_1285 | -
6-phospho-D-gluconate:NADP+ 2-oxidoreductase (decarboxylating) | CO(2) + D-ribulose 5-phosphate(2-) + NADPH <=> 6-phosphonatooxy-D-gluconate + NADP(+) | intracellular | 1.1.1.-, 1.1.1.44 | Lreu_1766 or MetaCyc_GC7Y_1849_MONOMER | -
6-Phospho-D-glucono-1,5-lactone lactonohydrolase | H2O + 6-O-phosphono-D-glucono-1,5-lactone <=> H(+) + 6-phosphonatooxy-D-gluconate | intracellular | 3.1.1.31 | Lreu_0578 or MetaCyc_GC7Y_625_MONOMER | -
ATP:D-Gluconate 6-phosphotransferase | H(+) + 6-phosphonatooxy-D-gluconate + ADP <=> ATP + D-gluconate | intracellular | 2.7.1.12 | Lreu_0793 or Lreu_0861 | -
D-Glucono-1,5-lactone lactonohydrolase | H2O + D-glucono-1,5-lactone <=> H(+) + D-gluconate | intracellular | 3.1.1.17 | - | -
D-gluconate:NADP+ 2-oxidoreductase | H(+) + 2-dehydro-D-gluconate + NADPH <=> D-gluconate + NADP(+) | intracellular | 1.1.1.215 | MetaCyc_GC7Y_1714_MONOMER | -
D-glucose-6-phosphate:NADP+ 1-oxidoreductase | H(+) + 6-O-phosphono-D-glucono-1,5-lactone + NADPH <=> NADP(+) + beta-D-glucose 6-phosphate(2-) | intracellular | 1.1.1.49 | Lreu_1765 or MetaCyc_GC7Y_1848_MONOMER | -
alpha-D-Glucose 6-phosphate ketol-isomerase | alpha-D-glucose 6-phosphate(2-) <=> beta-D-glucose 6-phosphate(2-) | intracellular | 5.1.3.15, 5.3.1.9 | Lreu_0420 | -
ATP:D-fructose-6-phosphate 1-phosphotransferase | H(+) + D-fructofuranose 1,6-bisphosphate(4-) + ADP <=> ATP + beta-D-fructofuranose 6-phosphate(2-) | intracellular | 2.7.1.11 | - | -
alpha-D-Glucose 6-phosphate ketol-isomerase | beta-D-fructofuranose 6-phosphate(2-) <=> alpha-D-glucose 6-phosphate(2-) | intracellular | 5.3.1.9 | Lreu_0420 or MetaCyc_GC7Y_436_MONOMER | -
D-Fructose-1,6-bisphosphate 1-phosphohydrolase | H2O + D-fructofuranose 1,6-bisphosphate(4-) <=> beta-D-fructofuranose 6-phosphate(2-) + phosphate | intracellular | 3.1.3.11 | MetaCyc_GC7Y_228_MONOMER | -

Genes: Lreu_0238, MetaCyc_GC7Y_243_MONOMER, Lreu_0420, MetaCyc_GC7Y_436_MONOMER, Lreu_0404, Lreu_1285, Lreu_0112, MetaCyc_GC7Y_112_MONOMER, MetaCyc_GC7Y_185_MONOMER, Lreu_0111, MetaCyc_GC7Y_111_MONOMER, Lreu_0221, Lreu_0609, MetaCyc_GC7Y_226_MONOMER, MetaCyc_GC7Y_656_MONOMER, Lreu_0380, Lreu_0298, MetaCyc_GC7Y_312_MONOMER, Lreu_1167, MetaCyc_GC7Y_1227_MONOMER, Lreu_1766, MetaCyc_GC7Y_1849_MONOMER, Lreu_0578, MetaCyc_GC7Y_625_MONOMER, Lreu_1765, MetaCyc_GC7Y_1848_MONOMER, Lreu_0793, Lreu_0861, Lreu_1686, MetaCyc_GC7Y_1769_MONOMER, MetaCyc_GC7Y_228_MONOMER, MetaCyc_GC7Y_1714_MONOMER

Subsystem: Pentose phosphate pathway